A KEGG organism pathway
Organism: Rickettsia prowazekii NMRC Madrid E (Prokaryotes > Bacteria > Alphaproteobacteria > Rickettsia)
Derived from the reference map by orthology, which does not show that the pathway is active here.

Reaction sequence 1 (genes listed for only part of it):
(1) Chorismate <=> 4-Hydroxybenzoate. Reaction R01302. No gene is listed for this step.
(2) 4-Hydroxybenzoate + all-trans-Polyprenyl diphosphate => 4-Hydroxy-3-polyprenylbenzoate. all-trans-Polyprenyl diphosphate + 4-Hydroxybenzoate <=> 4-Hydroxy-3-polyprenylbenzoate + Diphosphate (R05000, EC 2.5.1.39). Catalysed by 4-hydroxybenzoate polyprenyltransferase: H374_3680.
(3) 4-Hydroxy-3-polyprenylbenzoate => 2-Polyprenylphenol. 2-Polyprenylphenol + CO2 <=> 4-Hydroxy-3-polyprenylbenzoate (R04985, EC 4.1.1.98). Catalysed by 4-hydroxy-3-polyprenylbenzoate decarboxylase: H374_2250; flavin prenyltransferase: H374_5250.
(4) 2-Polyprenylphenol => 2-Polyprenyl-6-hydroxyphenol. Reaction R08768. No gene is listed for this step.
(5) 2-Polyprenyl-6-hydroxyphenol => 2-Polyprenyl-6-methoxyphenol. 2-Polyprenyl-6-hydroxyphenol + S-Adenosyl-L-methionine <=> 2-Polyprenyl-6-methoxyphenol + S-Adenosyl-L-homocysteine (R08769, EC 2.1.1.222). Catalysed by 2-polyprenyl-6-hydroxyphenyl methylase / 3-demethylubiquinone-9 3-methyltransferase: H374_4330.
(6) 2-Polyprenyl-6-methoxyphenol => 2-Methoxy-6-all-trans-polyprenyl-1,4-benzoquinol. 2-Polyprenyl-6-methoxyphenol + Oxygen <=> 2-Methoxy-6-all-trans-polyprenyl-1,4-benzoquinol + H2O (R12658, EC 1.14.13.-). Catalysed by 2-octaprenyl-6-methoxyphenol hydroxylase: H374_5050.
(7) 2-Methoxy-6-all-trans-polyprenyl-1,4-benzoquinol => 5-Methoxy-2-methyl-3-(all-trans-polyprenyl)benzene-1,4-diol. S-Adenosyl-L-methionine + 2-Methoxy-6-all-trans-polyprenyl-1,4-benzoquinol <=> S-Adenosyl-L-homocysteine + 5-Methoxy-2-methyl-3-(all-trans-polyprenyl)benzene-1,4-diol (R09737, EC 2.1.1.201). Catalysed by demethylmenaquinone methyltransferase / 2-methoxy-6-polyprenyl-1,4-benzoquinol methylase: H374_3740.
(8) 5-Methoxy-2-methyl-3-(all-trans-polyprenyl)benzene-1,4-diol => 3-Demethylubiquinol. 5-Methoxy-2-methyl-3-(all-trans-polyprenyl)benzene-1,4-diol + Reduced acceptor + Oxygen <=> 3-Demethylubiquinol + Acceptor + H2O (R12067, EC 1.14.99.60). Catalysed by 3-demethoxyubiquinol 3-hydroxylase: H374_9040.
(9) 3-Demethylubiquinol => Ubiquinol. S-Adenosyl-L-methionine + 3-Demethylubiquinol <=> S-Adenosyl-L-homocysteine + Ubiquinol (R12657, EC 2.1.1.64). Catalysed by 2-polyprenyl-6-hydroxyphenyl methylase / 3-demethylubiquinone-9 3-methyltransferase: H374_4330.

Further reactions:
* Demethylmenaquinol => Menaquinol. Demethylmenaquinol + S-Adenosyl-L-methionine <=> Menaquinol + S-Adenosyl-L-homocysteine (R09736, EC 2.1.1.163). Catalysed by demethylmenaquinone methyltransferase / 2-methoxy-6-polyprenyl-1,4-benzoquinol methylase: H374_3740.
* Links 2-Polyprenyl-3-methyl-6-methoxy-1,4-benzoquinone and 2-Polyprenyl-3-methyl-5-hydroxy-6-methoxy-1,4-benzoquinone. 2-Polyprenyl-3-methyl-6-methoxy-1,4-benzoquinone + Reduced acceptor + Oxygen <=> 2-Polyprenyl-3-methyl-5-hydroxy-6-methoxy-1,4-benzoquinone + Acceptor + H2O (R08775, EC 1.14.13.-). Catalysed by 3-demethoxyubiquinol 3-hydroxylase: H374_9040.
* 2-Polyprenyl-6-methoxyphenol + Oxygen <=> 2-Polyprenyl-6-methoxy-1,4-benzoquinone + H2O (R08773, EC 1.14.13.-). Catalysed by 2-octaprenyl-6-methoxyphenol hydroxylase: H374_5050.
* 2-Polyprenyl-6-methoxy-1,4-benzoquinone + S-Adenosyl-L-methionine <=> 2-Polyprenyl-3-methyl-6-methoxy-1,4-benzoquinone + S-Adenosyl-L-homocysteine (R08774). Catalysed by demethylmenaquinone methyltransferase / 2-methoxy-6-polyprenyl-1,4-benzoquinol methylase: H374_3740.

The pathway described above: Ubiquinone and other terpenoid-quinone biosynthesis - Rickettsia prowazekii NMRC Madrid E
KEGG pathway rpn00130
Class: Metabolism > Metabolism of cofactors and vitamins

Ubiquinone (UQ), also called coenzyme Q, and plastoquinone (PQ) are electron carriers in oxidative phosphorylation and photosynthesis, respectively. The quinoid nucleus of ubiquinone is derived from the shikimate pathway; 4-hydroxybenzoate is directly formed from chorismate in bacteria, while it can be formed from either chorismate or tyrosine in yeast. The following biosynthesis of terpenoid moiety involves reactions of prenylation, decarboxylation, and three hydroxylations alternating with three methylations. The order of these reactions are somewhat different between bacteria and yeast. Phylloquinone (vitamin K1), menaquinone (vitamin K2), and tocopherol (vitamin E) are fat-soluble vitamins. Phylloquinone is a compound present in all photosynthetic plants serving as a cofactor for photosystem I-mediated electron transport. Menaquinone is an obligatory component of the electron-transfer pathway in bacteria.
